One subsystem of AGORA2 Leptotrichia hofstadii F0254, a genome-scale metabolic model of Leptotrichia hofstadii F0254, version 2.01: 3 reactions and 3 genes.
Reactions are grouped by the subsystem they have in other AGORA2 strains.

reaction | equation | compartment | EC | gene rule | PMID
2-Oxobutanoate formate lyase | 2-Oxobutanoate + CoA => Formate + Propanoyl-CoA | cytoplasm | 2.3.1.54 | GCWU000323_RS11445 | -
Phosphate acetyltransferase | phosphate + Propanoyl-CoA => CoA + Propanoyl phosphate | cytoplasm | 2.3.1.8 | GCWU000323_RS09890 | -
Propionate kinase | ADP + Propanoyl phosphate <=> ATP + Propionate | cytoplasm | 2.7.2.1 | GCWU000323_RS09895 | -

Subsystem: Propanoate metabolism